One subsystem of Lactobacillus paracasei strain DPC2071 (Tjmoutinho/Lactobacillus), a genome-scale metabolic model of Lacticaseibacillus paracasei: 7 reactions and 9 genes.
The model file names no subsystems; reactions are grouped by the subsystem or pathway that their identifiers have in BiGG, VMH, KEGG or MetaCyc, so a group may be only a fragment of its pathway.

1. Shikimate:NADP+ 3-oxidoreductase, EC 1.1.1.25, 1.1.1.282
   NADP + Shikimate <=> NADPH + H+ + 3-Dehydroshikimate  (cytosol)
   Genes: 1597__SBML_DOTrSBML_DOT__peg_._390 or 1597__SBML_DOTrSBML_DOT__peg_._392

2. L-arogenate:2-oxoglutarate aminotransferase, EC 2.6.1.57, 2.6.1.78
   Oxaloacetate + Pretyrosine <=> L-Aspartate + Prephenate  (cytosol)
   Genes: 1597__SBML_DOTrSBML_DOT__peg_._2244 or 1597__SBML_DOTrSBML_DOT__peg_._582

3. N-(5-Phospho-D-ribosyl)anthranilate:pyrophosphate phosphoribosyl-transferase, EC 2.4.2.18
   Anthranilate + PRPP => PPi + H+ + N-5-phosphoribosyl-anthranilate  (cytosol)
   Genes: 1597__SBML_DOTrSBML_DOT__peg_._62

4. N-(5-Phospho-beta-D-ribosyl)anthranilate ketol-isomerase, EC 5.3.1.24
   N-5-phosphoribosyl-anthranilate <=> 1-(2-carboxyphenylamino)-1-deoxyribulose 5-phosphate  (cytosol)
   Genes: 1597__SBML_DOTrSBML_DOT__peg_._60

5. 1-(2-Carboxyphenylamino)-1-deoxy-D-ribulose-5-phosphate carboxy-lyase(cyclizing), EC 4.1.1.48
   H+ + 1-(2-carboxyphenylamino)-1-deoxyribulose 5-phosphate => H2O + CO2 + Indoleglycerol phosphate  (cytosol)
   Genes: 1597__SBML_DOTrSBML_DOT__peg_._61

6. (1S,2R)-1-C-(indol-3-yl)glycerol 3-phosphate D-glyceraldehyde-3-phosphate-lyase, EC 4.1.2.8, 4.2.1.20
   Indoleglycerol phosphate <=> Glyceraldehyde3-phosphate + indol  (cytosol)
   Genes: 1597__SBML_DOTrSBML_DOT__peg_._58 and 1597__SBML_DOTrSBML_DOT__peg_._59

7. L-serine hydro-lyase (adding indole; L-tryptophan-forming), EC 4.2.1.122, 4.2.1.20
   L-Serine + indol => H2O + L-Tryptophan  (cytosol)
   Genes: 1597__SBML_DOTrSBML_DOT__peg_._58 and 1597__SBML_DOTrSBML_DOT__peg_._59

Genes: 1597__SBML_DOTrSBML_DOT__peg_._58, 1597__SBML_DOTrSBML_DOT__peg_._59, 1597__SBML_DOTrSBML_DOT__peg_._390, 1597__SBML_DOTrSBML_DOT__peg_._392, 1597__SBML_DOTrSBML_DOT__peg_._2244, 1597__SBML_DOTrSBML_DOT__peg_._582, 1597__SBML_DOTrSBML_DOT__peg_._60, 1597__SBML_DOTrSBML_DOT__peg_._62, 1597__SBML_DOTrSBML_DOT__peg_._61

Subsystem: Phenylalanine, tyrosine and tryptophan biosynthesis